Generic genome-scale metabolic model of Homo sapiens (WalhoutLab/eFPA): Drug metabolism (part 4 of 4)
Organism: Homo sapiens
573 reactions and 55 genes.

425. efflux of 31-O-desmethyl tacrolimus into intestinal lumen by ABC transporter (31DMTtu)
   ATP [cytosol] + H2O [cytosol] + 31-DMT or M-II, 31-O-desmethyl tacrolimus [cytosol] => ADP [cytosol] + H+ [cytosol] + Pi [cytosol] + 31-DMT or M-II, 31-O-desmethyl tacrolimus [extracellular]
   Evidence: PMID 12190331

426. exit of 31-O-desmethyl tacrolimus into portal blood (31DMTtep)
   31-DMT or M-II, 31-O-desmethyl tacrolimus [cytosol] <=> 31-DMT or M-II, 31-O-desmethyl tacrolimus [extracellular]
   Evidence: PMID 12676880, 8732283

427. conversion of 3-hydroxy-lovastatin lactone to acid form (3HLVSTAChep), EC 3.1.1.2
   H2O + 3''-hydroxy-lovastatin lactone form => H+ + 3''-hydroxy-lovastatin acid form  (cytosol)
   Genes: PON3
   Evidence: PMID 1929403

428. release of 3-hydroxy-lovastatin acid form into bile (3HLVSTACtbc)
   ATP [cytosol] + H2O [cytosol] + 3''-hydroxy-lovastatin acid form [cytosol] => ADP [cytosol] + H+ [cytosol] + Pi [cytosol] + 3''-hydroxy-lovastatin acid form [extracellular]
   Evidence: PMID 1929403

429. oxidation of acetaminophen to 3-OH-acetaminophen in hepatocytes (3OHACMPhr), EC 1.14.13.-
   H+ + NADPH + O2 + acetaminophen/paracetamol => H2O + NADP+ + 3-hydroxy-acetaminophen  (endoplasmic reticulum)
   Genes: CYP2E1 or CYP2A6
   Evidence: PMID 11095574

430. excretion of 4-beta-OH-gliclazide into bile (4BHGLZABCt)
   ATP [cytosol] + H2O [cytosol] + 4-beta-OH-gliclazide [cytosol] => ADP [cytosol] + H+ [cytosol] + Pi [cytosol] + 4-beta-OH-gliclazide [extracellular]
   Evidence: PMID 1794262

431. excretion of 4-beta-OH-gliclazide into hepatic vein (4BHGLZtev)
   4-beta-OH-gliclazide [cytosol] <=> 4-beta-OH-gliclazide [extracellular]
   Evidence: PMID 8825191

432. oxidation of gliclazide to 4-beta-OH-gliclazide in hepatocytes (4BHGLZhr)
   H+ + NADPH + O2 + Gliclazide => H2O + NADP+ + 4-beta-OH-gliclazide  (endoplasmic reticulum)
   Evidence: PMID 18204476, 1794262, 17517049, 8825191, 3984386

433. 4BHGLZitr
   4-beta-OH-gliclazide [endoplasmic reticulum] <=> 4-beta-OH-gliclazide [cytosol]

434. efflux of 4-OH-midazolam-glucuronide into hepatic vein (4HMDGLUCtev)
   4-OH-midazolam-glucuronide [cytosol] <=> 4-OH-midazolam-glucuronide [extracellular]
   Evidence: PMID 18256203, 7199324

435. glucuronidation of 4-OH-midazolam in enterocytes (4HMDZGLUChr)
   UDP-glucuronate + 4-OH-midazolam => H+ + UDP + 4-OH-midazolam-glucuronide  (endoplasmic reticulum)
   Genes: UGT2B4 or UGT2B7 or UGT1A4
   Evidence: PMID 8689807, 3196361, 8185679, 18256203, 17998299

436. 4HMDGLUCitr
   4-OH-midazolam-glucuronide [endoplasmic reticulum] <=> 4-OH-midazolam-glucuronide [cytosol]

437. oxidation of midazolam to 4-OH-midazolam in hepatocytes (4OHMDZhr), EC 1.14.13.-, 1.14.14.1
   H+ + NADPH + O2 + Midazolam => H2O + NADP+ + 4-OH-midazolam  (endoplasmic reticulum)
   Genes: CYP3A5 or CYP3A4
   Evidence: PMID 8689807, 3196361, 8185679, 18256203, 17635335

438. 4OHMDZitr
   4-OH-midazolam [endoplasmic reticulum] <=> 4-OH-midazolam [cytosol]

439. efflux of 4-OH-midazolam into hepatic vein (4OHMDZtev)
   4-OH-midazolam [cytosol] <=> 4-OH-midazolam [extracellular]
   Evidence: PMID 18256203, 7199324

440. excretion of 6-alpha-OH-gliclazide into bile (6AHGLZABCt)
   ATP [cytosol] + H2O [cytosol] + 6-alpha-OH-gliclazide [cytosol] => ADP [cytosol] + H+ [cytosol] + Pi [cytosol] + 6-alpha-OH-gliclazide [extracellular]
   Evidence: PMID 1794262

441. excretion of 6-alpha-OH-gliclazide into hepatic vein (6AHGLZtev)
   6-alpha-OH-gliclazide [cytosol] <=> 6-alpha-OH-gliclazide [extracellular]
   Evidence: PMID 8825191

442. oxidation of gliclazide to 6-alpha-OH-gliclazide in hepatocytes (6AHGLZhr)
   H+ + NADPH + O2 + Gliclazide => H2O + NADP+ + 6-alpha-OH-gliclazide  (endoplasmic reticulum)
   Evidence: PMID 18204476, 1794262, 17517049, 8825191, 3984386

443. 6AHGLZitr
   6-alpha-OH-gliclazide [endoplasmic reticulum] <=> 6-alpha-OH-gliclazide [cytosol]

444. excretion of 6-beta-OH-gliclazide into bile (6BHGLZABCt)
   ATP [cytosol] + H2O [cytosol] + 6-beta-OH-gliclazide [cytosol] => ADP [cytosol] + H+ [cytosol] + Pi [cytosol] + 6-beta-OH-gliclazide [extracellular]
   Evidence: PMID 1794262

445. excretion of 6-beta-OH-gliclazide into hepatic vein (6BHGLZtev)
   6-beta-OH-gliclazide [cytosol] <=> 6-beta-OH-gliclazide [extracellular]
   Evidence: PMID 8825191

446. excretion of 6-beta-OH-gliclazide-glucuronide into bile (6BHGLZGLCABCt)
   ATP [cytosol] + H2O [cytosol] + 6-beta-OH-gliclazide-glucuronide [cytosol] => ADP [cytosol] + H+ [cytosol] + Pi [cytosol] + 6-beta-OH-gliclazide-glucuronide [extracellular]
   Evidence: PMID 1794262

447. excretion of 6-beta-OH-gliclazide-glucuronide into hepatic vein (6BHGLZGLCtev)
   6-beta-OH-gliclazide-glucuronide [cytosol] <=> 6-beta-OH-gliclazide-glucuronide [extracellular]
   Evidence: PMID 8825191

448. glucuronidation of 6-beta-OH-gliclazide-glucuronide in hepatocytes (6BHGLZGLChr)
   UDP-glucuronate + 6-beta-OH-gliclazide => H+ + UDP + 6-beta-OH-gliclazide-glucuronide  (endoplasmic reticulum)
   Evidence: PMID 3984386

449. 6BHGLZGLCitr
   6-beta-OH-gliclazide-glucuronide [endoplasmic reticulum] <=> 6-beta-OH-gliclazide-glucuronide [cytosol]

450. oxidation of gliclazide to 6-beta-OH-gliclazide in hepatocytes (6BHGLZhr), EC 1.14.13.-, 1.14.14.1
   H+ + NADPH + O2 + Gliclazide => H2O + NADP+ + 6-beta-OH-gliclazide  (endoplasmic reticulum)
   Genes: CYP2D6 or CYP2C9 or CYP2C8 or CYP2C19
   Evidence: PMID 18204476, 1794262, 17517049, 8825191, 3984386

451. 6BHGLZitr
   6-beta-OH-gliclazide [endoplasmic reticulum] <=> 6-beta-OH-gliclazide [cytosol]

452. excretion of 7-alpha-OH-gliclazide into bile (7AHGLZABCt)
   ATP [cytosol] + H2O [cytosol] + 7-alpha-OH-gliclazide [cytosol] => ADP [cytosol] + H+ [cytosol] + Pi [cytosol] + 7-alpha-OH-gliclazide [extracellular]
   Evidence: PMID 1794262

453. excretion of 7-alpha-OH-gliclazide into hepatic vein (7AHGLZtev)
   7-alpha-OH-gliclazide [cytosol] <=> 7-alpha-OH-gliclazide [extracellular]
   Evidence: PMID 8825191

454. oxidation of gliclazide to 7-alpha-OH-gliclazide in hepatocytes (7AHGLZhr)
   H+ + NADPH + O2 + Gliclazide => H2O + NADP+ + 7-alpha-OH-gliclazide  (endoplasmic reticulum)
   Evidence: PMID 18204476, 1794262, 17517049, 8825191, 3984386

455. 7AHGLZitr
   7-alpha-OH-gliclazide [endoplasmic reticulum] <=> 7-alpha-OH-gliclazide [cytosol]

456. excretion of 7-beta-OH-gliclazide into bile (7BHGLZABCt)
   ATP [cytosol] + H2O [cytosol] + 7-beta-OH-gliclazide [cytosol] => ADP [cytosol] + H+ [cytosol] + Pi [cytosol] + 7-beta-OH-gliclazide [extracellular]
   Evidence: PMID 1794262

457. excretion of 7-beta-OH-gliclazide into hepatic vein (7BHGLZtev)
   7-beta-OH-gliclazide [cytosol] <=> 7-beta-OH-gliclazide [extracellular]
   Evidence: PMID 8825191

458. excretion of 7-beta-OH-gliclazide-glucuronide into bile (7BHGLZGLCABCt)
   ATP [cytosol] + H2O [cytosol] + 7-beta-OH-gliclazide-glucuronide [cytosol] => ADP [cytosol] + H+ [cytosol] + Pi [cytosol] + 7-beta-OH-gliclazide-glucuronide [extracellular]
   Evidence: PMID 1794262

459. excretion of 7-beta-OH-gliclazide-glucuronide into hepatic vein (7BHGLZGLCtev)
   7-beta-OH-gliclazide-glucuronide [cytosol] <=> 7-beta-OH-gliclazide-glucuronide [extracellular]
   Evidence: PMID 8825191

460. glucuronidation of 7-beta-OH-gliclazide-glucuronide in hepatocytes (7BHGLZGLChr)
   UDP-glucuronate + 7-beta-OH-gliclazide => H+ + UDP + 7-beta-OH-gliclazide-glucuronide  (endoplasmic reticulum)
   Evidence: PMID 3984386

461. 7BHGLZGLCitr
   7-beta-OH-gliclazide-glucuronide [endoplasmic reticulum] <=> 7-beta-OH-gliclazide-glucuronide [cytosol]

462. oxidation of gliclazide to 7-beta-OH-gliclazide in hepatocytes (7BHGLZhr), EC 1.14.13.-, 1.14.14.1
   H+ + NADPH + O2 + Gliclazide => H2O + NADP+ + 7-beta-OH-gliclazide  (endoplasmic reticulum)
   Genes: CYP2C9 or CYP2C8 or CYP2C19
   Evidence: PMID 18204476, 1794262, 17517049, 8825191, 3984386

463. 7BHGLZitr
   7-beta-OH-gliclazide [endoplasmic reticulum] <=> 7-beta-OH-gliclazide [cytosol]

464. efflux of acetaminophen by P-gp from the enterocytes into lumen (ACMPtu), EC 3.6.3.44
   ATP [cytosol] + H2O [cytosol] + acetaminophen/paracetamol [cytosol] => ADP [cytosol] + H+ [cytosol] + Pi [cytosol] + acetaminophen/paracetamol [extracellular]
   Genes: ABCB1
   Evidence: PMID 16930294, 20955690

465. uptake of acetaminophen by enterocytes (ACMPdt)
   acetaminophen/paracetamol [extracellular] <=> acetaminophen/paracetamol [cytosol]
   Evidence: PMID 8165189, 34689

466. ACMPitr
   acetaminophen/paracetamol [cytosol] <=> acetaminophen/paracetamol [endoplasmic reticulum]

467. glucuronidation of acetaminophen in hepatocytes (ACMPGLUChr), EC 2.4.1.17
   UDP-glucuronate + acetaminophen/paracetamol => H+ + UDP + Acetaminophen glucuronide  (endoplasmic reticulum)
   Genes: UGT1A6 or UGT1A9 or UGT1A1
   Evidence: PMID 11714888, 11215692

468. ACMPGLUitr
   Acetaminophen glucuronide [endoplasmic reticulum] <=> Acetaminophen glucuronide [cytosol]

469. efflux of acetaminophen-glucuronide-conjugate from enterocytes into portal blood (ACMPGLUtep)
   ATP [cytosol] + H2O [cytosol] + Acetaminophen glucuronide [cytosol] => ADP [cytosol] + H+ [cytosol] + Pi [cytosol] + Acetaminophen glucuronide [extracellular]
   Genes: ABCC3

470. uptake of acetaminophen-glucuronide-conjugate by the hepatocytes (ACMPGLUthc)
   ATP [cytosol] + H2O [cytosol] + Acetaminophen glucuronide [extracellular] => ADP [cytosol] + H+ [cytosol] + Pi [cytosol] + Acetaminophen glucuronide [cytosol]
   Genes: ABCC3

471. NAPQIhr
   H+ + NADPH + O2 + acetaminophen/paracetamol => 2 H2O + NADP+ + NAPQI  (endoplasmic reticulum)

472. TMACMPhr
   5 H+ + 6 NADPH + O2 + SAM + NAPQI + PAPS => 5 H2O + 6 NADP+ + SAH + thiomethyl-conjugate-acetaminophen + PAP  (endoplasmic reticulum)

473. glucuronidation of thiomethyl-acetaminophen conjugate in hepatocytes (GTACMPhr)
   UDP-glucuronate + thiomethyl-conjugate-acetaminophen => H+ + UDP + glucuronide-thiomethyl-acetaminophen conjugate  (endoplasmic reticulum)
   Evidence: PMID 1026559

474. formation of thiomethyl-sulphoxide-conjugate of acetaminophen in hepatocytes (THSACMPhr)
   H+ + NADPH + O2 + thiomethyl-conjugate-acetaminophen => H2O + NADP+ + thiomethyl-sulphoxide-conjugate-acetaminophen  (endoplasmic reticulum)
   Evidence: PMID 11215692

475. glucuronidation of thiomethyl-sulphoxide-conjugate of acetaminophen in hepatocytes (TSACMGLUChr)
   UDP-glucuronate + thiomethyl-sulphoxide-conjugate-acetaminophen => H+ + UDP + thiomethyl-sulphoxide-acetaminophen-glucuronide  (endoplasmic reticulum)
   Evidence: PMID 1026559

476. THSACMPitr
   thiomethyl-sulphoxide-conjugate-acetaminophen [endoplasmic reticulum] <=> thiomethyl-sulphoxide-conjugate-acetaminophen [cytosol]

477. TMACMPitr
   thiomethyl-conjugate-acetaminophen [endoplasmic reticulum] <=> thiomethyl-conjugate-acetaminophen [cytosol]

478. uptake of acetaminophen by the hepatocytes (ACMPthc)
   ATP [cytosol] + H2O [cytosol] + acetaminophen/paracetamol [extracellular] => ADP [cytosol] + H+ [cytosol] + Pi [cytosol] + acetaminophen/paracetamol [cytosol]
   Genes: ABCC3

479. uptake of acetaminophen-glutathione-conjugate into the enterocytes (ACMPGLUTdt)
   acetaminophen-glutathione-conjugate [extracellular] <=> acetaminophen-glutathione-conjugate [cytosol]
   Evidence: PMID 533560

480. efflux of acetaminophen-glutathione-conjugate from enterocytes into portal blood (ACMPGLUTtep)
   ATP [cytosol] + H2O [cytosol] + acetaminophen-glutathione-conjugate [cytosol] => ADP [cytosol] + H+ [cytosol] + Pi [cytosol] + acetaminophen-glutathione-conjugate [extracellular]
   Genes: ABCC3

481. uptake of acetaminophen-glutathione-conjugate by the hepatocytes (ACMPGLUTthc)
   ATP [cytosol] + H2O [cytosol] + acetaminophen-glutathione-conjugate [extracellular] => ADP [cytosol] + H+ [cytosol] + Pi [cytosol] + acetaminophen-glutathione-conjugate [cytosol]
   Genes: ABCC3

482. ACMPGLUTitr
   acetaminophen-glutathione-conjugate [cytosol] <=> acetaminophen-glutathione-conjugate [endoplasmic reticulum]

483. ACMPGLUTTRsc
   acetaminophen-glutathione-conjugate => glutamate + cysteine-conjugate-acetaminophen + glycine  (endoplasmic reticulum)

484. CYSACMPitr
   cysteine-conjugate-acetaminophen [endoplasmic reticulum] <=> cysteine-conjugate-acetaminophen [cytosol]

485. acetylation of cysteine-conjugate-acetaminophen in hepatocytes (CYSACMPAChc)
   acetyl-CoA + cysteine-conjugate-acetaminophen => CoA + H+ + acetaminophen-mercapturate-conjugate/N-acetyl-cysteine-acetaminophen  (cytosol)
   Evidence: PMID 11215692

486. efflux of acetaminophen-mercapturate-conjugate from enterocytes into portal blood (MERACMPtep)
   ATP [cytosol] + H2O [cytosol] + acetaminophen-mercapturate-conjugate/N-acetyl-cysteine-acetaminophen [cytosol] => ADP [cytosol] + H+ [cytosol] + Pi [cytosol] + acetaminophen-mercapturate-conjugate/N-acetyl-cysteine-acetaminophen [extracellular]
   Genes: ABCC3

487. uptake of acetaminophen-mercapturate-conjugate by the hepatocytes (MERACMPthc)
   ATP [cytosol] + H2O [cytosol] + acetaminophen-mercapturate-conjugate/N-acetyl-cysteine-acetaminophen [extracellular] => ADP [cytosol] + H+ [cytosol] + Pi [cytosol] + acetaminophen-mercapturate-conjugate/N-acetyl-cysteine-acetaminophen [cytosol]
   Genes: ABCC3

488. efflux of cysteine-conjugate-acetaminophen into hepatic vein (CYSAMPtev)
   ATP [cytosol] + H2O [cytosol] + cysteine-conjugate-acetaminophen [cytosol] => ADP [cytosol] + H+ [cytosol] + Pi [cytosol] + cysteine-conjugate-acetaminophen [extracellular]
   Evidence: PMID 1026559, 11215692

489. GLYitr
   glycine [endoplasmic reticulum] <=> glycine [cytosol]

490. alternative pathway for formation of AM19 from AM1 in hepatocytes (AM19CSALThr), EC 1.14.13.-, 1.14.14.1
   H+ + NADPH + O2 + AM1 (cyclosporine) => H2O + NADP+ + AM19 (cyclosporine)  (endoplasmic reticulum)
   Genes: CYP3A5 or CYP3A4
   Evidence: PMID 8595701

491. AM19CSitr
   AM19 (cyclosporine) [endoplasmic reticulum] <=> AM19 (cyclosporine) [cytosol]

492. efflux of AM19-cyclosporine into bile (AM19CSteb)
   ATP [cytosol] + H2O [cytosol] + AM19 (cyclosporine) [cytosol] => ADP [cytosol] + H+ [cytosol] + Pi [cytosol] + AM19 (cyclosporine) [extracellular]
   Evidence: PMID 8361996, 8595701, 3276417, 1788988

493. efflux of AM19-cyclosporine into hepatic vein (Am19CStev)
   AM19 (cyclosporine) [cytosol] <=> AM19 (cyclosporine) [extracellular]
   Evidence: PMID 8361996, 8595701, 3276417, 1788988

494. oxidation of AM9 to AM19 (cyclosporine) in hepatocytes (AM19CShr)
   H+ + NADPH + O2 + AM9 (cyclosporine) => H2O + NADP+ + AM19 (cyclosporine)  (endoplasmic reticulum)
   Evidence: PMID 8361996, 2568911, 10503812

495. demethylation of AM1A to AM1A4N in hepatocytes (AM1A4NCShc)
   H+ + SAH + AM1A (cyclosporine) => SAM + AM1A4N (cyclosporine)  (cytosol)
   Evidence: PMID 8361996, 2568911, 10503812

496. efflux of AM1A4N-cyclosporine into bile (AM1A4NCSteb)
   ATP [cytosol] + H2O [cytosol] + AM1A4N (cyclosporine) [cytosol] => ADP [cytosol] + H+ [cytosol] + Pi [cytosol] + AM1A4N (cyclosporine) [extracellular]
   Evidence: PMID 1788988, 8361996, 8595701, 3276417

497. oxidation of AM1c to AM1Ac in hepatocytes (alternative mechanism) (AM1ACCShr)
   O2 + AM1c (cyclosporine) => H+ + H2O + AM1Ac (cyclosporine)  (endoplasmic reticulum)
   Evidence: PMID 8595701, 8361996

498. formation of AM1A-cyclosporine in hepatocytes (AM1ACShr)
   NADPH + O2 + AM1AL (cyclosporine) => H2O + NADP+ + AM1A (cyclosporine)  (endoplasmic reticulum)
   Evidence: PMID 8361996, 2568911, 10503812

499. AM1ACSitr
   AM1A (cyclosporine) [endoplasmic reticulum] <=> AM1A (cyclosporine) [cytosol]

500. efflux of AM1A-cyclosporine into bile (AM1ACSteb)
   ATP [cytosol] + H2O [cytosol] + AM1A (cyclosporine) [cytosol] => ADP [cytosol] + H+ [cytosol] + Pi [cytosol] + AM1A (cyclosporine) [extracellular]
   Evidence: PMID 8361996, 8595701, 3276417, 1788988

501. efflux of AM1A (cyclosporine) into portal blood (AM1ACStep)
   AM1A (cyclosporine) [cytosol] <=> AM1A (cyclosporine) [extracellular]
   Evidence: PMID 8849485, 1389941, 8361996, 8595701

502. formation of AM1AL-cyclosporine in hepatocytes (AM1ALCShr)
   NADP+ + AM1 (cyclosporine) => H+ + NADPH + AM1AL (cyclosporine)  (cytosol)
   Evidence: PMID 8361996, 2568911, 10503812

503. efflux of AM1AL-cyclosporine into bile (AM1ALCSteb)
   ATP [cytosol] + H2O [cytosol] + AM1AL (cyclosporine) [cytosol] => ADP [cytosol] + H+ [cytosol] + Pi [cytosol] + AM1AL (cyclosporine) [extracellular]
   Evidence: PMID 1788988, 8361996, 8595701, 3276417

504. efflux of AM1AL (cyclosporine) into portal blood (AM1ALCStep)
   AM1AL (cyclosporine) [cytosol] <=> AM1AL (cyclosporine) [extracellular]
   Evidence: PMID 8849485, 1389941, 8361996, 8595701

505. AM1ALCSitr
   AM1AL (cyclosporine) [cytosol] <=> AM1AL (cyclosporine) [endoplasmic reticulum]

506. demethylation of AM1c9 to AM1c4N9 in hepatocytes (alternative mechanism) (AM1C4N9CShc)
   H+ + SAH + AM1c9 (cyclosporine) => SAM + AM1c4N9 (cyclosporine)  (cytosol)
   Evidence: PMID 8595701, 8361996

507. efflux of AM1c4N9-cyclosporine into bile (AM1C4N9CSteb)
   ATP [cytosol] + H2O [cytosol] + AM1c4N9 (cyclosporine) [cytosol] => ADP [cytosol] + H+ [cytosol] + Pi [cytosol] + AM1c4N9 (cyclosporine) [extracellular]
   Evidence: PMID 1788988, 8361996, 8595701, 3276417

508. oxidation of AM1c to AM1c9 in hepatocytes (alternative mechanism) (AM1C9CShr)
   H+ + NADPH + O2 + AM1c (cyclosporine) => H2O + NADP+ + AM1c9 (cyclosporine)  (endoplasmic reticulum)
   Evidence: PMID 8595701, 8361996

509. AM1C9CSitr
   AM1c9 (cyclosporine) [endoplasmic reticulum] <=> AM1c9 (cyclosporine) [cytosol]

510. efflux of AM1c9-cyclosporine into bile (AM1C9CSteb)
   ATP [cytosol] + H2O [cytosol] + AM1c9 (cyclosporine) [cytosol] => ADP [cytosol] + H+ [cytosol] + Pi [cytosol] + AM1c9 (cyclosporine) [extracellular]
   Evidence: PMID 8361996, 8595701, 3276417, 1788988

511. efflux of AM1c9-cyclosporine into hepatic vein (AM1C9CStev)
   AM1c9 (cyclosporine) [cytosol] <=> AM1c9 (cyclosporine) [extracellular]
   Evidence: PMID 8361996, 8595701, 3276417, 1788988

512. oxidation of cyclosporine to AM1c in hepatocytes (AM1CCShr)
   H+ + NADPH + O2 + cyclosporine => H2O + NADP+ + AM1c (cyclosporine)  (endoplasmic reticulum)
   Evidence: PMID 8361996, 2568911, 10503812

513. glucuronidation of AM1c in hepatocytes (AM1CGLChr)
   UDP-glucuronate + AM1c (cyclosporine) => H+ + UDP + AM1c-glucuronide (cyclosporine)  (endoplasmic reticulum)
   Evidence: PMID 8361996

514. AM1CCSitr
   AM1c (cyclosporine) [endoplasmic reticulum] <=> AM1c (cyclosporine) [cytosol]

515. efflux of AM1c-cyclosporine into bile (AM1CCSteb)
   ATP [cytosol] + H2O [cytosol] + AM1c (cyclosporine) [cytosol] => ADP [cytosol] + H+ [cytosol] + Pi [cytosol] + AM1c (cyclosporine) [extracellular]
   Evidence: PMID 8361996, 8595701, 3276417, 1788988

516. efflux of AM1c-cyclosporine into hepatic vein (AM1CCStev)
   AM1c (cyclosporine) [cytosol] <=> AM1c (cyclosporine) [extracellular]
   Evidence: PMID 8361996, 8595701, 3276417, 1788988

517. oxidation of cyclosporine to AM1 in hepatocytes (AM1CSAhr), EC 1.14.13.-, 1.14.14.1
   H+ + NADPH + O2 + cyclosporine => H2O + NADP+ + AM1 (cyclosporine)  (endoplasmic reticulum)
   Genes: CYP3A5 or CYP3A4
   Evidence: PMID 8361996, 2568911, 10503812

518. AM1CSAitr
   AM1 (cyclosporine) [endoplasmic reticulum] <=> AM1 (cyclosporine) [cytosol]

519. efflux of AM1 (cyclosporine) into portal blood (AM1CSAtep)
   AM1 (cyclosporine) [cytosol] <=> AM1 (cyclosporine) [extracellular]
   Evidence: PMID 8849485, 1389941, 8361996, 8595701

520. efflux of AM1-cyclosporine into bile (Am1CSAteb)
   ATP [cytosol] + H2O [cytosol] + AM1 (cyclosporine) [cytosol] => ADP [cytosol] + H+ [cytosol] + Pi [cytosol] + AM1 (cyclosporine) [extracellular]
   Evidence: PMID 8361996, 8595701, 3276417, 1788988

521. demethylation of AM9 to AM4N9 in hepatocytes (AM4N9CShc)
   H+ + SAH + AM9 (cyclosporine) => SAM + AM4N9 (cyclosporine)  (cytosol)
   Evidence: PMID 8361996, 2568911, 10503812

522. efflux of AM4N9-cyclosporine into hepatic vein (AM4N9CStev)
   AM4N9 (cyclosporine) [cytosol] <=> AM4N9 (cyclosporine) [extracellular]
   Evidence: PMID 8361996, 8595701, 3276417, 1788988

523. efflux of AM4N9-cyclosporine into bile (AM4NC9CSteb)
   ATP [cytosol] + H2O [cytosol] + AM4N9 (cyclosporine) [cytosol] => ADP [cytosol] + H+ [cytosol] + Pi [cytosol] + AM4N9 (cyclosporine) [extracellular]
   Evidence: PMID 8361996, 8595701, 3276417, 1788988

524. AM4N9CSitr
   AM4N9 (cyclosporine) [endoplasmic reticulum] <=> AM4N9 (cyclosporine) [cytosol]

525. oxidation of AM4N to AM4N9 in hepatocytes (AM4N9CShr)
   H+ + NADPH + O2 + AM4N (cyclosporine) => H2O + NADP+ + AM4N9 (cyclosporine)  (endoplasmic reticulum)
   Evidence: PMID 8361996, 2568911, 10503812

526. demethylation of cyclosporine to AM4N in hepatocytes (AM4NCShr)
   H+ + SAH + cyclosporine => SAM + AM4N (cyclosporine)  (cytosol)
   Evidence: PMID 8361996, 2568911, 10503812

527. efflux of AM4N-cyclosporine into bile (AM4NCSteb)
   ATP [cytosol] + H2O [cytosol] + AM4N (cyclosporine) [cytosol] => ADP [cytosol] + H+ [cytosol] + Pi [cytosol] + AM4N (cyclosporine) [extracellular]
   Evidence: PMID 8361996, 8595701, 3276417, 1788988

528. efflux of AM4N (cyclosporine) into portal blood (AM4NCStep)
   AM4N (cyclosporine) [cytosol] <=> AM4N (cyclosporine) [extracellular]
   Evidence: PMID 8849485, 1389941, 8361996, 8595701

529. AM4NCSitr
   AM4N (cyclosporine) [cytosol] <=> AM4N (cyclosporine) [endoplasmic reticulum]

530. oxidation of cyclosporine to AM9 in hepatocytes (AM9CSAhr), EC 1.14.13.-, 1.14.14.1
   H+ + NADPH + O2 + cyclosporine => H2O + NADP+ + AM9 (cyclosporine)  (endoplasmic reticulum)
   Genes: CYP3A5 or CYP3A4
   Evidence: PMID 8361996, 2568911, 10503812

531. AM9CSAitr
   AM9 (cyclosporine) [endoplasmic reticulum] <=> AM9 (cyclosporine) [cytosol]

532. efflux of AM9-cyclosporine into bile (AM9CSAteb)
   ATP [cytosol] + H2O [cytosol] + AM9 (cyclosporine) [cytosol] => ADP [cytosol] + H+ [cytosol] + Pi [cytosol] + AM9 (cyclosporine) [extracellular]
   Evidence: PMID 8361996, 8595701, 3276417, 1788988

533. efflux of AM9 (cyclosporine) into portal blood (AM9CSAtep)
   AM9 (cyclosporine) [cytosol] <=> AM9 (cyclosporine) [extracellular]
   Evidence: PMID 8849485, 1389941, 8361996, 8595701

534. excretion of carboxy-gliclazide into bile (CRGLZABCt)
   ATP [cytosol] + H2O [cytosol] + carboxy-gliclazide [cytosol] => ADP [cytosol] + H+ [cytosol] + Pi [cytosol] + carboxy-gliclazide [extracellular]
   Evidence: PMID 1794262

535. excretion of carboxy-gliclazide into hepatic vein (CRGLZtev)
   carboxy-gliclazide [cytosol] <=> carboxy-gliclazide [extracellular]
   Evidence: PMID 8825191

536. oxidation of methyl-hydroxy-gliclazide to carboxy-gliclazide in hepatocytes (CRGLZhr)
   O2 + Methyl-hydroxy-gliclazide => H+ + H2O + carboxy-gliclazide  (endoplasmic reticulum)
   Evidence: PMID 18204476, 1794262, 17517049, 8825191, 3984386

537. CRGLZitr
   carboxy-gliclazide [endoplasmic reticulum] <=> carboxy-gliclazide [cytosol]

538. uptake of cyclosporine by the enterocytes (CSAtd)
   cyclosporine [extracellular] <=> cyclosporine [cytosol]
   Evidence: PMID 1540489

539. efflux of cyclosporine by P-gp from the enterocytes into lumen (CSAtu), EC 3.6.3.44
   ATP [cytosol] + H2O [cytosol] + cyclosporine [cytosol] => ADP [cytosol] + H+ [cytosol] + Pi [cytosol] + cyclosporine [extracellular]
   Genes: ABCB1
   Evidence: PMID 20103563

540. CSAitr
   cyclosporine [cytosol] <=> cyclosporine [endoplasmic reticulum]

541. excretion of dehydro-gliclazide into bile (DHGLZABCt)
   ATP [cytosol] + H2O [cytosol] + dehydro-gliclazide [cytosol] => ADP [cytosol] + H+ [cytosol] + Pi [cytosol] + dehydro-gliclazide [extracellular]
   Evidence: PMID 1794262

542. excretion of dehydro-gliclazide into hepatic vein (DHGLZtev)
   dehydro-gliclazide [cytosol] <=> dehydro-gliclazide [extracellular]
   Evidence: PMID 8825191

543. dehydrogenation of gliclazide to dehydro-gliclazide in hepatocytes (DHGLZhc)
   NADP+ + Gliclazide => H+ + NADPH + dehydro-gliclazide  (cytosol)
   Evidence: PMID 8825191

544. formation of epoxy derivative of tacrolimus in hepatocytes (EPOXTAChr)
   3 H+ + O2 + 3 SAH + Tacrolimus => 3 SAM + 31-O-Desmethyl,19-Hydroxy,37, 39-Epoxy-tacrolimus  (endoplasmic reticulum)
   Evidence: PMID 12190331, 7536652, 17965516, 16501005

545. excretion of gliclazide into bile (GLZABCteb)
   ATP [cytosol] + H2O [cytosol] + Gliclazide [cytosol] => ADP [cytosol] + H+ [cytosol] + Pi [cytosol] + Gliclazide [extracellular]
   Evidence: PMID 1794262

546. uptake of gliclazide into enterocytes (GLZtd)
   Gliclazide [extracellular] <=> Gliclazide [cytosol]
   Evidence: PMID 18844675, 1794262

547. GLZitr
   Gliclazide [cytosol] <=> Gliclazide [endoplasmic reticulum]

548. oxidation of gliclazide to methyl-hydroxy-gliclazide in hepatocytes (MHGLZhr), EC 1.14.13.-, 1.14.14.1
   H+ + NADPH + O2 + Gliclazide => H2O + NADP+ + Methyl-hydroxy-gliclazide  (endoplasmic reticulum)
   Genes: CYP2C18 or CYP2C9 or CYP2C19
   Evidence: PMID 18204476, 1794262, 17517049, 8825191, 3984386

549. MHGLZitr
   Methyl-hydroxy-gliclazide [endoplasmic reticulum] <=> Methyl-hydroxy-gliclazide [cytosol]

550. excretion of Methyl-hydroxy-gliclazide into bile (MHGLZABCt)
   ATP [cytosol] + H2O [cytosol] + Methyl-hydroxy-gliclazide [cytosol] => ADP [cytosol] + H+ [cytosol] + Pi [cytosol] + Methyl-hydroxy-gliclazide [extracellular]
   Evidence: PMID 1794262

551. excretion of Methyl-hydroxy-gliclazide into hepatic vein (MHGLZtev)
   Methyl-hydroxy-gliclazide [cytosol] <=> Methyl-hydroxy-gliclazide [extracellular]
   Evidence: PMID 8825191

552. reconversion of open acid form to lactone form of lovastatin (LVACLAChep)
   ATP + lovastatin-hydroxyacid form => AMP + PPi + lovastatin lactone form  (cytosol)
   Evidence: PMID 11560866, 7905377, 11950779

553. conversion of pro-durg lovastatin to active hydroxyacid form in hepatocytes (LVSTACIDhep), EC 3.1.1.2
   H2O + lovastatin lactone form => H+ + lovastatin-hydroxyacid form  (cytosol)
   Genes: PON3
   Evidence: PMID 9929499, 15772423, 1929403

554. efflux of lovastatin acid by P-gp from the enterocytes into lumen (LVSTACIDtu), EC 3.6.3.44
   ATP [cytosol] + H2O [cytosol] + lovastatin-hydroxyacid form [cytosol] => ADP [cytosol] + H+ [cytosol] + Pi [cytosol] + lovastatin-hydroxyacid form [extracellular]
   Genes: ABCB1
   Evidence: PMID 20103563

555. LVSTACIDitr
   lovastatin-hydroxyacid form [cytosol] <=> lovastatin-hydroxyacid form [endoplasmic reticulum]

556. hydroxylation of lovastatin-hydroxyacid form to 6-beta-hydroxy-lovastatin-acid form (LVSTACOXD6Hhep), EC 1.14.13.-, 1.14.14.1
   H+ + NADPH + O2 + lovastatin-hydroxyacid form => H2O + NADP+ + 6'-beta-hydroxy-lovastatin-acid form  (endoplasmic reticulum)
   Genes: CYP3A5 or CYP2C8 or CYP3A4
   Evidence: PMID 15998357

557. hydroxylation of lovastatin-hydroxyacid form to 6-beta-hydroxy-lovastatin-acid form (LVSTACOXD6MEhep), EC 1.14.13.-, 1.14.14.1
   H+ + NADPH + O2 + lovastatin-hydroxyacid form => 2 H2O + NADP+ + 6'-exomethylene-lovastatin-acid form  (endoplasmic reticulum)
   Genes: CYP3A5 or CYP2C8 or CYP3A4
   Evidence: PMID 15998357

558. efflux of lovastatin lactone by P-gp from the enterocytes into lumen (LVSTPGPtu), EC 3.6.3.44
   ATP [cytosol] + H2O [cytosol] + lovastatin lactone form [cytosol] => ADP [cytosol] + H+ [cytosol] + Pi [cytosol] + lovastatin lactone form [extracellular]
   Genes: ABCB1
   Evidence: PMID 20103563

559. uptake of lovastatin by enterocytes (LVSTtu)
   lovastatin lactone form [extracellular] <=> lovastatin lactone form [cytosol]
   Evidence: PMID 16714062

560. LVSTitr
   lovastatin lactone form [cytosol] <=> lovastatin lactone form [endoplasmic reticulum]

561. oxidation of lovastatin to 3-hydroxy-lovastatin in hepatocytes (LVSTOXD3Hhep), EC 1.14.13.-, 1.14.14.1
   H+ + NADPH + O2 + lovastatin lactone form => H2O + NADP+ + 3''-hydroxy-lovastatin lactone form  (endoplasmic reticulum)
   Genes: CYP3A5 or CYP2C8 or CYP3A4
   Evidence: PMID 1929403, 15998357, 11029845

562. 3HLVSTitr
   3''-hydroxy-lovastatin lactone form [endoplasmic reticulum] <=> 3''-hydroxy-lovastatin lactone form [cytosol]

563. oxidation of lovastatin to 6-beta-hydroxy-lovastatin in hepatocytes (LVSTOXD6Hhep), EC 1.14.13.-, 1.14.14.1
   H+ + NADPH + O2 + lovastatin lactone form => H2O + NADP+ + 6'-beta-hydroxy-lovastatin lactone form  (endoplasmic reticulum)
   Genes: CYP3A5 or CYP2C8 or CYP3A4
   Evidence: PMID 1929403, 15998357, 11029845

564. oxidation of lovastatin to 6-exomethylene-lovastatin in hepatocytes (LVSTOXD6METhep), EC 1.14.13.-, 1.14.14.1
   H+ + NADPH + O2 + lovastatin lactone form => 2 H2O + NADP+ + 6'-exomethylene-lovastatin lactone form  (endoplasmic reticulum)
   Genes: CYP3A5 or CYP2C8 or CYP3A4
   Evidence: PMID 1929403, 15998357, 11029845

565. efflux of midazolam-glucuronide into hepatic vein (MDZGLCtev)
   Midazolam-glucuronide [cytosol] <=> Midazolam-glucuronide [extracellular]
   Evidence: PMID 18256203, 7199324

566. uptake of midazolam by enterocytes (MDZtd)
   Midazolam [extracellular] <=> Midazolam [cytosol]
   Evidence: PMID 17498391

567. efflux of midazolam by P-gp from the enterocytes into lumen (MDZtu), EC 3.6.3.44
   ATP [cytosol] + H2O [cytosol] + Midazolam [cytosol] => ADP [cytosol] + H+ [cytosol] + Pi [cytosol] + Midazolam [extracellular]
   Genes: ABCB1
   Evidence: PMID 12751631

568. MDZitr
   Midazolam [cytosol] <=> Midazolam [endoplasmic reticulum]

569. MDZGLChr
   UDP-glucuronate + Midazolam => UDP + Midazolam-glucuronide  (endoplasmic reticulum)

570. MDZGLCitr
   Midazolam-glucuronide [endoplasmic reticulum] <=> Midazolam-glucuronide [cytosol]

571. uptake of tacrolimus by enterocytes (TACRDtsc)
   Tacrolimus [extracellular] <=> Tacrolimus [cytosol]
   Evidence: PMID 12676880

572. efflux of tacrolimus into intestinal lumen by P-gp (TACRtu)
   ATP [cytosol] + H2O [cytosol] + Tacrolimus [cytosol] => ADP [cytosol] + H+ [cytosol] + Pi [cytosol] + Tacrolimus [extracellular]
   Genes: ABCB1
   Evidence: PMID 12190331, 12676880

573. TACRitr
   Tacrolimus [cytosol] <=> Tacrolimus [endoplasmic reticulum]